One subsystem of Path2Models BMID000000142325, a genome-scale metabolic model of Listeria monocytogenes serotype 4a (strain M7): 15 reactions and 27 genes.
The model assigns no subsystems; reactions are grouped by the KEGG pathway of their KEGG reaction, so a group may be only a fragment of its pathway. Arrows are two-way because the pipeline did not curate directions.

- D-fructofuranose 1,6-bisphosphate(4-) <=> D-glyceraldehyde 3-phosphate + glycerone phosphate in the intracellular. D-fructose-1,6-bisphosphate D-glyceraldehyde-3-phosphate-lyase (glycerone-phosphate-forming) (EC 4.1.2.13), encoded by LMM7_0389 or LMM7_2235 or LMM7_2236 or LMM7_2598. KEGG R01068, R01070.
- H(+) + NADH(2-) + 3-phosphonato-D-glyceroyl phosphate(4-) <=> D-glyceraldehyde 3-phosphate + NAD(+) + phosphate in the intracellular. D-glyceraldehyde-3-phosphate:NAD+ oxidoreductase (phosphorylating) (EC 1.2.1.12, 1.2.1.13, 1.2.1.59), encoded by LMM7_2501. KEGG R01061.
- glycerone phosphate <=> D-glyceraldehyde 3-phosphate in the intracellular. D-glyceraldehyde-3-phosphate aldose-ketose-isomerase (EC 5.3.1.1), encoded by LMM7_0374 or LMM7_2499. KEGG R01015.
- sedoheptulose 7-phosphate(2-) + D-glyceraldehyde 3-phosphate <=> D-xylulose 5-phosphate(2-) + D-ribose 5-phosphate in the intracellular. Sedoheptulose-7-phosphate:D-glyceraldehyde-3-phosphate glycolaldehyde transferase (EC 2.2.1.1), encoded by LMM7_0370 or LMM7_1390 or LMM7_2772. KEGG R01641.
- D-ribulose 5-phosphate(2-) <=> D-ribose 5-phosphate in the intracellular. D-ribose-5-phosphate aldose-ketose-isomerase (EC 5.3.1.20, 5.3.1.6), encoded by LMM7_0373 or LMM7_0520 or LMM7_1012 or LMM7_2774 or LMM7_2784. KEGG R01056.
- D-xylulose 5-phosphate(2-) <=> D-ribulose 5-phosphate(2-) in the intracellular. D-Ribulose-5-phosphate 3-epimerase (EC 5.1.3.1), encoded by LMM7_0521 or LMM7_0527 or LMM7_1911 or LMM7_2771 or LMM7_2773. KEGG R01529.
- D-xylulose 5-phosphate(2-) + D-erythrose 4-phosphate(2-) <=> D-glyceraldehyde 3-phosphate + beta-D-fructofuranose 6-phosphate(2-) in the intracellular. D-Fructose 6-phosphate:D-glyceraldehyde-3-phosphate glycolaldehyde transferase (EC 2.2.1.1), encoded by LMM7_0370 or LMM7_1390 or LMM7_2772. KEGG R01067, R01830.
- H(+) + 3-phosphonato-D-glyceroyl phosphate(4-) + NADPH <=> NADP(+) + D-glyceraldehyde 3-phosphate + phosphate in the intracellular. D-glyceraldehyde-3-phosphate:NADP+ oxidoreductase (phosphorylating) (EC 1.2.1.13, 1.2.1.59), encoded by LMM7_2501. KEGG R01063.
- H2O + D-fructofuranose 1,6-bisphosphate(4-) <=> beta-D-fructofuranose 6-phosphate(2-) + phosphate in the intracellular. D-Fructose-1,6-bisphosphate 1-phosphohydrolase (EC 3.1.3.11), encoded by LMM7_0859 or LMM7_1657. KEGG R00762, R04780.
- NAD(+) + (S)-malate <=> NADH(2-) + CO(2) + pyruvate in the intracellular. (S)-malate:NAD+ oxidoreductase (decarboxylating) (EC 1.1.1.38, 1.1.1.39, 1.1.1.40, 4.1.1.3), encoded by LMM7_2008. KEGG R00214.
- pyruvate + ATP + phosphate <=> H(+) + diphosphate(3-) + AMP + phosphoenolpyruvate in the intracellular. ATP:pyruvate,phosphate phosphotransferase (EC 2.7.9.1), encoded by LMM7_1961. KEGG R00206.
- pyruvate + L-glutamate <=> 2-oxoglutarate + L-alanine zwitterion in the intracellular. L-Alanine:2-oxoglutarate aminotransferase (EC 2.6.1.2), encoded by LMM7_1666 or LMM7_1990. KEGG R00258.
- oxaloacetate + L-glutamate <=> 2-oxoglutarate + L-aspartate(1-) in the intracellular. L-Aspartate:2-oxoglutarate aminotransferase (EC 2.6.1.1), encoded by LMM7_1990. KEGG R00355.
- D-erythrose 4-phosphate(2-) + glycerone phosphate <=> sedoheptulose 1,7-bisphosphate(4-) in the intracellular. Sedoheptulose 1,7-bisphosphate D-glyceraldehyde-3-phosphate-lyase (EC 4.1.2.-, 4.1.2.13), encoded by LMM7_0389 or LMM7_2235 or LMM7_2236 or LMM7_2598. KEGG R01829.
- 3-phosphonato-D-glyceroyl phosphate(4-) + ADP <=> 3-phospho-D-glycerate + ATP in the intracellular. ATP:3-phospho-D-glycerate 1-phosphotransferase (EC 2.7.2.3), encoded by LMM7_2500. KEGG R01512.

Genes: LMM7_0389, LMM7_2235, LMM7_2236, LMM7_2598, LMM7_2501, LMM7_0374, LMM7_2499, LMM7_0859, LMM7_1657, LMM7_2500, LMM7_0370, LMM7_1390, LMM7_2772, LMM7_0373, LMM7_0520, LMM7_1012, LMM7_2774, LMM7_2784, LMM7_0521, LMM7_0527, LMM7_1911, LMM7_2771, LMM7_2773, LMM7_1990, LMM7_1961, LMM7_2008, LMM7_1666

Subsystem: Carbon fixation in photosynthetic organisms